One subsystem of Ltho_harm (saranicolesousa/S4WC), a genome-scale metabolic model of an organism or community that the file does not name: 8 reactions and 8 genes.
The model file names no subsystems; reactions are grouped by the subsystem or pathway that their identifiers have in BiGG, VMH, KEGG or MetaCyc, so a group may be only a fragment of its pathway.

- 5-oxo-L-prolinate + ATP(4-) + 2 H2O => ADP(3-) + L-glutamate + H+ + phosphate in the cytosol. 5-oxo-L-proline amidohydrolase (ATP-hydrolysing) (3.5.2.9), encoded by XP_002552221.1 or XP_002553510.1.
- ATP(4-) + L-cysteine zwitterion + L-glutamate => ADP(3-) + L-gamma-glutamyl-L-cysteinate(1-) + H+ + phosphate in the cytosol. L-glutamate:L-cysteine gamma-ligase (ADP-forming) (6.3.2.2), encoded by XP_002552869.1.
- ATP(4-) + L-gamma-glutamyl-L-cysteinate(1-) + glycine zwitterion => ADP(3-) + reduced glutathione + phosphate in the cytosol. gamma-L-glutamyl-L-cysteine:glycine ligase (ADP-forming) (6.3.2.3), encoded by XP_002552829.1.
- 2 reduced glutathione + hydrogen peroxide => oxidized glutathione + 2 H2O in the cytosol. glutathione:hydrogen-peroxide oxidoreductase (1.11.1.9), encoded by XP_002556122.1.
- oxidized glutathione + H+ + NADPH(4-) => 2 reduced glutathione + NADP(3-) in the cytosol. glutathione:NADP+ oxidoreductase (1.8.1.7), encoded by XP_002554051.1.
- isocitric acid + NADP(3-) => 2-oxoglutarate + CO2 + NADPH(4-) in the cytosol. Isocitrate:NADP+ oxidoreductase (decarboxylating) (1.1.1.42), encoded by XP_002556390.1 or XP_002553339.1.
- isocitric acid + NADP(3-) => 2-oxoglutarate + CO2 + NADPH(4-) in the mitochondrion. Isocitrate:NADP+ oxidoreductase (decarboxylating) (1.1.1.42), encoded by XP_002556390.1 or XP_002553339.1.
- oxidized glutathione + H+ + NADPH(4-) => 2 reduced glutathione + NADP(3-) in the mitochondrion. glutathione:NADP+ oxidoreductase (1.8.1.7), encoded by XP_002554051.1.

Subsystem: Glutathione metabolism